Biosynthesis of nucleotide sugars - Rickettsia prowazekii Katsinyian
KEGG pathway rps01250
Organism: Rickettsia prowazekii Katsinyian (Prokaryotes > Bacteria > Alphaproteobacteria > Rickettsia)
Genes are placed on KEGG's reference pathway by orthology. The organism may not use every step.
Class: Pathway map

[CMP-KDO biosynthesis, ribulose-5P => CMP-KDO (module M00063, partly present)]
1) D-Ribulose 5-phosphate => D-Arabinose 5-phosphate. D-Arabinose 5-phosphate <=> D-Ribulose 5-phosphate (R01530, EC 5.3.1.13). Catalysed by arabinose-5-phosphate isomerase: M9Y_02440.
2) D-Arabinose 5-phosphate => 3-Deoxy-D-manno-octulosonate 8-phosphate. 3-Deoxy-D-manno-octulosonate 8-phosphate + Orthophosphate <=> Phosphoenolpyruvate + D-Arabinose 5-phosphate + H2O (R03254, EC 2.5.1.55). Catalysed by 2-dehydro-3-deoxyphosphooctonate aldolase (KDO 8-P synthase): M9Y_00295.
3) 3-Deoxy-D-manno-octulosonate 8-phosphate => 3-Deoxy-D-manno-octulosonate. Reaction R03350. No gene is listed for this step.
4) 3-Deoxy-D-manno-octulosonate => CMP-3-deoxy-D-manno-octulosonate. CTP + 3-Deoxy-D-manno-octulosonate <=> Diphosphate + CMP-3-deoxy-D-manno-octulosonate (R03351, EC 2.7.7.38). Catalysed by 3-deoxy-manno-octulosonate cytidylyltransferase (CMP-KDO synthetase): M9Y_01850.

[Further reactions]
N-Acetyl-alpha-D-glucosamine 1-phosphate => UDP-N-acetyl-alpha-D-glucosamine. UTP + N-Acetyl-alpha-D-glucosamine 1-phosphate <=> Diphosphate + UDP-N-acetyl-alpha-D-glucosamine (R00416, EC 2.7.7.23). Catalysed by UDP-N-acetylglucosamine pyrophosphorylase: M9Y_02210.
UDP-N-acetyl-alpha-D-glucosamine => UDP-N-acetyl-3-(1-carboxyvinyl)-D-glucosamine. Phosphoenolpyruvate + UDP-N-acetyl-alpha-D-glucosamine <=> UDP-N-acetyl-3-(1-carboxyvinyl)-D-glucosamine + Orthophosphate (R00660, EC 2.5.1.7). Catalysed by UDP-N-acetylglucosamine 1-carboxyvinyltransferase: M9Y_02785.
UDP-N-acetyl-3-(1-carboxyvinyl)-D-glucosamine => UDP-N-acetylmuramate. UDP-N-acetylmuramate + NAD+ <=> UDP-N-acetyl-3-(1-carboxyvinyl)-D-glucosamine + NADH + H+ (R03191, EC 1.3.1.98). Catalysed by UDP-N-acetylmuramate dehydrogenase: murB (M9Y_01215).
UDP-N-acetyl-3-(1-carboxyvinyl)-D-glucosamine => UDP-N-acetylmuramate. UDP-N-acetylmuramate + NADP+ <=> UDP-N-acetyl-3-(1-carboxyvinyl)-D-glucosamine + NADPH + H+ (R03192, EC 1.3.1.98). Catalysed by UDP-N-acetylmuramate dehydrogenase: murB.
D-Mannose 6-phosphate <=> D-Mannose 1-phosphate (R01818, EC 5.4.2.8). Catalysed by phosphomannomutase: M9Y_02460.
dTDP-4-dehydro-beta-L-rhamnose => dTDP-L-rhamnose. dTDP-L-rhamnose + NADP+ <=> dTDP-4-dehydro-beta-L-rhamnose + NADPH + H+ (R02777, EC 1.1.1.133). Catalysed by dTDP-4-dehydrorhamnose reductase: M9Y_01620.
UDP-2-acetamido-2,6-dideoxy-beta-L-talose <=> UDP-N-acetyl-beta-L-fucosamine (R10676, EC 5.1.3.28). Catalysed by UDP-N-acetyl-L-fucosamine synthase: M9Y_01630.
UDP-glucose => UDP-glucuronate. UDP-glucose + H2O + 2 NAD+ <=> UDP-glucuronate + 2 NADH + 2 H+ (R00286, EC 1.1.1.22). Catalysed by UDPglucose 6-dehydrogenase: M9Y_03780.
UDP-glucose <=> UDP-alpha-D-galactose (R00291, EC 5.1.3.2). Catalysed by UDP-glucose 4-epimerase: M9Y_01625.
